SRR9206259.asm1 (Gibbons-Lab/2021_microbiome_course_data): Transport, Inner Membrane
Organism: an organism or community that the file does not name
159 reactions and 48 genes.
The model file names no subsystems; reactions are grouped by the subsystem or pathway that their identifiers have in BiGG, VMH, KEGG or MetaCyc, so a group may be only a fragment of its pathway.

1. 1,2 diacylglycerol transport via flipping (periplasm to cytoplasm, n-C14:0)
   1,2-Diacyl-sn-glycerol (ditetradecanoyl, n-C14:0) [periplasm] → 1,2-Diacyl-sn-glycerol (ditetradecanoyl, n-C14:0) [cytosol]

2. 1,2 diacylglycerol transport via flipping (periplasm to cytoplasm, n-C16:0)
   1,2-Diacyl-sn-glycerol (dihexadecanoyl, n-C16:0) [periplasm] → 1,2-Diacyl-sn-glycerol (dihexadecanoyl, n-C16:0) [cytosol]

3. 1,2 diacylglycerol transport via flipping (periplasm to cytoplasm, n-C18:0)
   1,2-Diacyl-sn-glycerol (dioctadecanoyl, n-C18:0) [periplasm] → 1,2-Diacyl-sn-glycerol (dioctadecanoyl, n-C18:0) [cytosol]

4. 1,2 diacylglycerol transport via flipping (periplasm to cytoplasm, n-C18:1)
   1,2-Diacyl-sn-glycerol (dioctadec-11-enoyl, n-C18:1) [periplasm] → 1,2-Diacyl-sn-glycerol (dioctadec-11-enoyl, n-C18:1) [cytosol]

5. 1,4-alpha-D-glucan transport via ABC system (periplasm)
   1,4-alpha-D-glucan [periplasm] + ATP [cytosol] + H2O [cytosol] → 1,4-alpha-D-glucan [cytosol] + ADP [cytosol] + H+ [cytosol] + Phosphate [cytosol]

6. 2-Acyl-sn-glycero-3-phosphatidate (n-C14:1) transporter via facilitated diffusion (periplasm)
   2-tetradec-7-enoyl-sn-glycerol 3-phosphate [periplasm] → 2-tetradec-7-enoyl-sn-glycerol 3-phosphate [cytosol]

7. 2-Acyl-sn-glycero-3-phosphoethanolamine (n-C12:0) transporter via facilitated diffusion (periplasm)
   2-Acyl-sn-glycero-3-phosphoethanolamine (n-C12:0) [periplasm] → 2-Acyl-sn-glycero-3-phosphoethanolamine (n-C12:0) [cytosol]

8. 2-Acyl-sn-glycero-3-phosphoethanolamine (n-C14:0) transporter via facilitated diffusion (periplasm)
   2-Acyl-sn-glycero-3-phosphoethanolamine (n-C14:0) [periplasm] → 2-Acyl-sn-glycero-3-phosphoethanolamine (n-C14:0) [cytosol]

9. 2-Acyl-sn-glycero-3-phosphoethanolamine (n-C14:1) transporter via facilitated diffusion (periplasm)
   2-Acyl-sn-glycero-3-phosphoethanolamine (n-C14:1) [periplasm] → 2-Acyl-sn-glycero-3-phosphoethanolamine (n-C14:1) [cytosol]

10. 2-Acyl-sn-glycero-3-phosphoethanolamine (n-C16:0) transporter via facilitated diffusion (periplasm)
   2-Acyl-sn-glycero-3-phosphoethanolamine (n-C16:0) [periplasm] → 2-Acyl-sn-glycero-3-phosphoethanolamine (n-C16:0) [cytosol]
   Genes: k141_40_33

11. 2-Acyl-sn-glycero-3-phosphoethanolamine (n-C16:1) transporter via facilitated diffusion (periplasm)
   2-Acyl-sn-glycero-3-phosphoethanolamine (n-C16:1) [periplasm] → 2-Acyl-sn-glycero-3-phosphoethanolamine (n-C16:1) [cytosol]
   Genes: k141_40_33

12. 2-Acyl-sn-glycero-3-phosphoethanolamine (n-C18:0) transporter via facilitated diffusion (periplasm)
   2-Acyl-sn-glycero-3-phosphoethanolamine (n-C18:0) [periplasm] → 2-Acyl-sn-glycero-3-phosphoethanolamine (n-C18:0) [cytosol]
   Genes: k141_40_33

13. 2-Acyl-sn-glycero-3-phosphoethanolamine (n-C18:1) transporter via facilitated diffusion (periplasm)
   2-Acyl-sn-glycero-3-phosphoethanolamine (n-C18:1) [periplasm] → 2-Acyl-sn-glycero-3-phosphoethanolamine (n-C18:1) [cytosol]
   Genes: k141_40_33

14. 2-Acyl-sn-glycero-3-phosphoglycerol (n-C12:0) transporter via facilitated diffusion (periplasm)
   2-Acyl-sn-glycero-3-phosphoglycerol (n-C12:0) [periplasm] → 2-Acyl-sn-glycero-3-phosphoglycerol (n-C12:0) [cytosol]

15. 2-Acyl-sn-glycero-3-phosphoglycerol (n-C14:1) transporter via facilitated diffusion (periplasm)
   2-Acyl-sn-glycero-3-phosphoglycerol (n-C14:1) [periplasm] → 2-Acyl-sn-glycero-3-phosphoglycerol (n-C14:1) [cytosol]

16. 2-Acyl-sn-glycero-3-phosphoglycerol (n-C16:0) transporter via facilitated diffusion (periplasm)
   2-Acyl-sn-glycero-3-phosphoglycerol (n-C16:0) [periplasm] → 2-Acyl-sn-glycero-3-phosphoglycerol (n-C16:0) [cytosol]
   Genes: k141_40_33

17. 2-Acyl-sn-glycero-3-phosphoglycerol (n-C16:1) transporter via facilitated diffusion (periplasm)
   2-Acyl-sn-glycero-3-phosphoglycerol (n-C16:1) [periplasm] → 2-Acyl-sn-glycero-3-phosphoglycerol (n-C16:1) [cytosol]
   Genes: k141_40_33

18. 2-Acyl-sn-glycero-3-phosphoglycerol (n-C18:0) transporter via facilitated diffusion (periplasm)
   2-Acyl-sn-glycero-3-phosphoglycerol (n-C18:0) [periplasm] → 2-Acyl-sn-glycero-3-phosphoglycerol (n-C18:0) [cytosol]
   Genes: k141_40_33

19. 2-Acyl-sn-glycero-3-phosphoglycerol (n-C18:1) transporter via facilitated diffusion (periplasm)
   2-Acyl-sn-glycero-3-phosphoglycerol (n-C18:1) [periplasm] → 2-Acyl-sn-glycero-3-phosphoglycerol (n-C18:1) [cytosol]
   Genes: k141_40_33

20. D Glycerate 2 phosphate phosphate antiporter periplasm
   D-Glycerate 2-phosphate [periplasm] + Phosphate [cytosol] → D-Glycerate 2-phosphate [cytosol] + Phosphate [periplasm]
   Genes: k141_48_11

21. 3 Phospho D glycerate phosphate antiporter periplasm
   3-Phospho-D-glycerate [periplasm] + Phosphate [cytosol] → 3-Phospho-D-glycerate [cytosol] + Phosphate [periplasm]
   Genes: k141_48_11

22. Adenosine transport in via proton symport (periplasm)
   Adenosine [periplasm] + H+ [periplasm] → Adenosine [cytosol] + H+ [cytosol]
   Genes: k141_61_31

23. D-alanyl-D-alanine (DalaDala) transport via ABC system (periplasm)
   D-Alanyl-D-alanine [periplasm] + ATP [cytosol] + H2O [cytosol] → ADP [cytosol] + D-Alanyl-D-alanine [cytosol] + H+ [cytosol] + Phosphate [cytosol]
   Genes: k141_13_28

24. L-alanine transport via ABC system (periplasm)
   L-Alanine [periplasm] + ATP [cytosol] + H2O [cytosol] → ADP [cytosol] + L-Alanine [cytosol] + H+ [cytosol] + Phosphate [cytosol]
   Genes: k141_29_19 or (k141_29_19 and k141_59_179)

25. L-alanine transport in via sodium symport (periplasm)
   L-Alanine [periplasm] + Sodium [periplasm] → L-Alanine [cytosol] + Sodium [cytosol]
   Genes: k141_64_233

26. Ampicilin transport  periplasm
   Ampicillin [periplasm] → Ampicillin [cytosol]

27. L-aspartate transport via ABC system (periplasm), EC 3.6.3.21
   L-Aspartate [periplasm] + ATP [cytosol] + H2O [cytosol] → ADP [cytosol] + L-Aspartate [cytosol] + H+ [cytosol] + Phosphate [cytosol]
   Genes: k141_36_22 or k141_74_161

28. L-aspartate uptake via facillitated diffusion
   L-Aspartate [periplasm] ⇌ L-Aspartate [cytosol]
   Genes: k141_50_6

29. Calcium transport via ABC system (periplasm), EC 3.6.3.8
   ATP [cytosol] + Calcium [periplasm] + H2O [cytosol] → ADP [cytosol] + Calcium [cytosol] + H+ [cytosol] + Phosphate [cytosol]
   Genes: k141_0_181

30. Cadmium (Cd+2) transport out via proton antiport (periplasm)
   Cadmium [cytosol] + H+ [periplasm] + Potassium [periplasm] → Cadmium [periplasm] + H+ [cytosol] + Potassium [cytosol]
   Genes: k141_64_71 or k141_69_28 or (k141_64_71 and k141_77_142) or (k141_69_28 and k141_77_142)

31. L-Cysteinylglycine (Cys-Gly) transport via ABC system (periplasm)
   ATP [cytosol] + Cys Gly [periplasm] + H2O [cytosol] → ADP [cytosol] + Cys Gly [cytosol] + H+ [cytosol] + Phosphate [cytosol]
   Genes: k141_13_28

32. Choline transport via ABC system (periplasm)
   ATP [cytosol] + Choline [periplasm] + H2O [cytosol] → ADP [cytosol] + Choline [cytosol] + H+ [cytosol] + Phosphate [cytosol]
   Genes: k141_36_22 or k141_40_114

33. Chloramphenicol transport via diffusion  periplasm to cytosol
   Chloramphenicol [periplasm] → Chloramphenicol [cytosol]

34. CO2 transporter via diffusion (periplasm)
   CO2 [periplasm] ⇌ CO2 [cytosol]
   Genes: none (spontaneous)

35. Cobalt transport out via proton antiporter (periplasm)
   Co2+ [cytosol] + H+ [periplasm] + Potassium [periplasm] → Co2+ [periplasm] + H+ [cytosol] + Potassium [cytosol]
   Genes: k141_64_71 or k141_69_28 or (k141_64_71 and k141_77_142) or (k141_69_28 and k141_77_142)

36. Copper transport via ABC system (periplasm), EC 3.6.3.4
   ATP [cytosol] + Copper [periplasm] + H2O [cytosol] → ADP [cytosol] + Copper [cytosol] + H+ [cytosol] + Phosphate [cytosol]
   Genes: k141_64_93 or (k141_59_142 and k141_59_202)

37. Cytidine transport in via proton symport (periplasm)
   Cytidine [periplasm] + H+ [periplasm] → Cytidine [cytosol] + H+ [cytosol]
   Genes: k141_61_31

38. Deoxyadenosine transport in via proton symport (periplasm)
   Deoxyadenosine [periplasm] + H+ [periplasm] → Deoxyadenosine [cytosol] + H+ [cytosol]
   Genes: k141_61_31

39. D-alanine transport via ABC peptide transporter
   D-Alanine [periplasm] + ATP [cytosol] + H2O [cytosol] → ADP [cytosol] + D-Alanine [cytosol] + H+ [cytosol] + Phosphate [cytosol]
   Genes: k141_29_19 and k141_48_19

40. Deoxycytidine transport in via proton symport (periplasm)
   Deoxycytidine [periplasm] + H+ [periplasm] → Deoxycytidine [cytosol] + H+ [cytosol]
   Genes: k141_61_31

41. Deoxyguanosine transport in via proton symport (periplasm)
   Deoxyguanosine [periplasm] + H+ [periplasm] → Deoxyguanosine [cytosol] + H+ [cytosol]
   Genes: k141_61_31

42. Deoxyinosine transport in via proton symport (periplasm)
   Deoxyinosine [periplasm] + H+ [periplasm] → Deoxyinosine [cytosol] + H+ [cytosol]
   Genes: k141_61_31

43. Deoxyuridine transport in via proton symport (periplasm)
   Deoxyuridine [periplasm] + H+ [periplasm] → Deoxyuridine [cytosol] + H+ [cytosol]
   Genes: k141_61_31

44. Fructose-6-phosphate transport via phosphate antiport (periplasm)
   D-Fructose 6-phosphate [periplasm] + 2 Phosphate [cytosol] → D-Fructose 6-phosphate [cytosol] + 2 Phosphate [periplasm]
   Genes: k141_48_11

45. Fatty-acid--CoA ligase (pentanoate / valerate transport via vectoral Co-A coupling)
   ATP [cytosol] + Coenzyme A [cytosol] + H+ [periplasm] + Pentanoate [periplasm] → AMP [cytosol] + H+ [cytosol] + Diphosphate [cytosol] + Pentanoyl-CoA [cytosol]
   Genes: k141_0_140 or k141_59_73

46. Formaldehyde transport via diffusion (periplasm)
   Formaldehyde [periplasm] ⇌ Formaldehyde [cytosol]
   Genes: none (spontaneous)

47. Iron (III) transport via ABC system (GTP) (periplasm)
   Iron (Fe3+) [periplasm] + GTP [cytosol] + H2O [cytosol] → Iron (Fe3+) [cytosol] + GDP [cytosol] + H+ [cytosol] + Phosphate [cytosol]
   Genes: k141_36_32

48. Enterochelin transport2 via ABC system periplasm
   ATP [cytosol] + Enterochelin [cytosol] + H2O [cytosol] → ADP [cytosol] + Enterochelin [periplasm] + H+ [cytosol] + Phosphate [cytosol]
   Genes: k141_48_94

49. Fumarate transport via diffusion in (periplasm)
   Fumarate [periplasm] ⇌ Fumarate [cytosol]
   Genes: k141_50_6

50. Glucose-6-phosphate transport via phosphate antiport (periplasm)
   D-Glucose 6-phosphate [periplasm] + 2 Phosphate [cytosol] → D-Glucose 6-phosphate [cytosol] + 2 Phosphate [periplasm]
   Genes: k141_48_11

51. D-galactose transport in via proton symport (periplasm)
   D-Galactose [periplasm] + H+ [periplasm] → D-Galactose [cytosol] + H+ [cytosol]
   Genes: k141_64_205

52. D-Glucosamine 6-phosphate transport via phosphate antiport (periplasm)
   D-Glucosamine 6-phosphate [periplasm] + 2 Phosphate [cytosol] → D-Glucosamine 6-phosphate [cytosol] + 2 Phosphate [periplasm]
   Genes: k141_48_11

53. D-glucuronate transport via proton symport, reversible (periplasm)
   D-Glucuronate [periplasm] + H+ [periplasm] → D-Glucuronate [cytosol] + H+ [cytosol]
   Genes: k141_40_15

54. D-glucose transport in via proton symport (periplasm)
   D-Glucose [periplasm] + H+ [periplasm] → D-Glucose [cytosol] + H+ [cytosol]
   Genes: k141_64_205

55. L-glutamine transport via ABC system (periplasm), EC 3.6.3.21
   ATP [cytosol] + L-Glutamine [periplasm] + H2O [cytosol] → ADP [cytosol] + L-Glutamine [cytosol] + H+ [cytosol] + Phosphate [cytosol]
   Genes: k141_36_22 or k141_74_161

56. L-glutamate transport via ABC system (periplasm), EC 3.6.3.21
   ATP [cytosol] + L-Glutamate [periplasm] + H2O [cytosol] → ADP [cytosol] + L-Glutamate [cytosol] + H+ [cytosol] + Phosphate [cytosol]
   Genes: k141_36_22 or k141_74_161

57. Glycerol-3-phosphate : phosphate antiporter (periplasm)
   Glycerol 3-phosphate [periplasm] + Phosphate [cytosol] → Glycerol 3-phosphate [cytosol] + Phosphate [periplasm]
   Genes: k141_48_11

58. Glycerol transport via channel (periplasm)
   Glycerol [cytosol] ⇌ Glycerol [periplasm]
   Genes: none (spontaneous)

59. Guanosine transport in via proton symport (periplasm)
   Guanosine [periplasm] + H+ [periplasm] → Guanosine [cytosol] + H+ [cytosol]
   Genes: k141_61_31

60. Glutathione export via ABC system (cytoplasm to periplasm)
   ATP [cytosol] + Reduced glutathione [cytosol] + H2O [cytosol] → ADP [cytosol] + Reduced glutathione [periplasm] + H+ [cytosol] + Phosphate [cytosol]
   Genes: k141_48_94

61. H2O transport via diffusion (periplasm)
   H2O [periplasm] ⇌ H2O [cytosol]
   Genes: none (spontaneous)

62. Hydrogen transport diffusion (periplasm)
   Hydrogen [periplasm] ⇌ Hydrogen [cytosol]
   Genes: none (spontaneous)

63. Mercury  Hg2  transport via diffusion  periplasm to cytoplasm
   Mercury charged 2 [periplasm] → Mercury charged 2 [cytosol]

64. H+/K+ gastric/non-gastric P-ATPase and ABC ATPase (periplasm), EC 3.6.3.10, 3.6.3.12
   ATP [cytosol] + H2O [cytosol] + Potassium [periplasm] → ADP [cytosol] + H+ [periplasm] + Potassium [cytosol] + Phosphate [cytosol]
   Genes: k141_64_197 and k141_64_198 and k141_64_199

65. L-isoleucine transport via ABC system (periplasm)
   ATP [cytosol] + H2O [cytosol] + L-Isoleucine [periplasm] → ADP [cytosol] + H+ [cytosol] + L-Isoleucine [cytosol] + Phosphate [cytosol]
   Genes: k141_29_19 or k141_59_179 or k141_74_161 or (k141_29_19 and k141_48_19) or (k141_29_19 and k141_59_179)

66. Indole transport via proton symport, irreversible (periplasm)
   H+ [periplasm] + Indole [periplasm] → H+ [cytosol] + Indole [cytosol]
   Genes: k141_36_35 or k141_59_119 or (k141_36_35 and k141_64_71) or (k141_59_119 and k141_64_71)

67. Inosine transport in via proton symport (periplasm)
   H+ [periplasm] + Inosine [periplasm] → H+ [cytosol] + Inosine [cytosol]
   Genes: k141_61_31

68. Lactose transport via proton aniport (periplasm)
   H+ [periplasm] + Lactose [cytosol] → H+ [cytosol] + Lactose [periplasm]
   Genes: k141_74_169

69. L-leucine transport via ABC system (periplasm)
   ATP [cytosol] + H2O [cytosol] + L-Leucine [periplasm] → ADP [cytosol] + H+ [cytosol] + L-Leucine [cytosol] + Phosphate [cytosol]
   Genes: k141_29_19 or k141_59_179 or k141_74_161 or (k141_29_19 and k141_48_19) or (k141_29_19 and k141_59_179)

70. L-lysine transport via ABC system (periplasm), EC 3.6.3.21
   ATP [cytosol] + H2O [cytosol] + L-Lysine [periplasm] → ADP [cytosol] + H+ [cytosol] + L-Lysine [cytosol] + Phosphate [cytosol]
   Genes: k141_74_161

71. L-Lyxose transport via proton symport (periplasm)
   H+ [periplasm] + L-Lyxose [periplasm] → H+ [cytosol] + L-Lyxose [cytosol]
   Genes: k141_19_26

72. Mannose-6-phosphate transport via phosphate antiport (periplasm)
   D-Mannose 6-phosphate [periplasm] + 2 Phosphate [cytosol] → D-Mannose 6-phosphate [cytosol] + 2 Phosphate [periplasm]
   Genes: k141_48_11

73. Methanol reversible transport via diffusion (periplasm)
   Methanol [periplasm] ⇌ Methanol [cytosol]
   Genes: none (spontaneous)

74. L-methionine transport via ABC system (periplasm)
   ATP [cytosol] + H2O [cytosol] + L-Methionine [periplasm] → ADP [cytosol] + H+ [cytosol] + L-Methionine [cytosol] + Phosphate [cytosol]
   Genes: k141_40_183 or k141_54_97 or k141_74_161

75. Magnesium transport in via proton symport (periplasm)
   H+ [periplasm] + Magnesium [periplasm] → H+ [cytosol] + Magnesium [cytosol]
   Genes: k141_40_157

76. Manganese (Mn+2) transport in via proton symport (periplasm)
   H+ [periplasm] + Manganese [periplasm] → H+ [cytosol] + Manganese [cytosol]
   Genes: k141_27_31 or k141_59_202

77. Passive diffusion
   M-Xylene [periplasm] ⇌ M-Xylene [cytosol]

78. Ammonia transport out via proton antiport
   H+ [periplasm] + Ammonium [cytosol] → H+ [cytosol] + Ammonium [periplasm]
   Genes: k141_39_14

79. Nickel transport out via antiport (periplasm)
   H+ [periplasm] + Potassium [periplasm] + Nickel [cytosol] → H+ [cytosol] + Potassium [cytosol] + Nickel [periplasm]
   Genes: k141_64_71 or k141_69_28 or (k141_64_71 and k141_77_142) or (k141_69_28 and k141_77_142)

80. Phosphatidate transport via ABC system (n-C12:0, periplasm)
   ATP [cytosol] + H2O [cytosol] + 1,2-didodecanoyl-sn-glycerol 3-phosphate [cytosol] → ADP [cytosol] + H+ [cytosol] + 1,2-didodecanoyl-sn-glycerol 3-phosphate [periplasm] + Phosphate [cytosol]
   Genes: k141_48_94

81. Phosphatidate transport via ABC system (n-C14:0, periplasm)
   ATP [cytosol] + H2O [cytosol] + 1,2-ditetradecanoyl-sn-glycerol 3-phosphate [cytosol] → ADP [cytosol] + H+ [cytosol] + 1,2-ditetradecanoyl-sn-glycerol 3-phosphate [periplasm] + Phosphate [cytosol]
   Genes: k141_48_94

82. Phosphatidate transport via ABC system (n-C14:1, periplasm)
   ATP [cytosol] + H2O [cytosol] + 1,2-ditetradec-7-enoyl-sn-glycerol 3-phosphate [cytosol] → ADP [cytosol] + H+ [cytosol] + 1,2-ditetradec-7-enoyl-sn-glycerol 3-phosphate [periplasm] + Phosphate [cytosol]
   Genes: k141_48_94

83. Phosphatidate transport via ABC system (n-C16:0, periplasm)
   ATP [cytosol] + H2O [cytosol] + 1,2-dihexadecanoyl-sn-glycerol 3-phosphate [cytosol] → ADP [cytosol] + H+ [cytosol] + 1,2-dihexadecanoyl-sn-glycerol 3-phosphate [periplasm] + Phosphate [cytosol]
   Genes: k141_48_94

84. Phosphatidate transport via ABC system (n-C16:1, periplasm)
   ATP [cytosol] + H2O [cytosol] + 1,2-dihexadec-9-enoyl-sn-glycerol 3-phosphate [cytosol] → ADP [cytosol] + H+ [cytosol] + 1,2-dihexadec-9-enoyl-sn-glycerol 3-phosphate [periplasm] + Phosphate [cytosol]
   Genes: k141_48_94

85. Phosphatidate transport via ABC system (n-C18:0, periplasm)
   ATP [cytosol] + H2O [cytosol] + 1,2-dioctadecanoyl-sn-glycerol 3-phosphate [cytosol] → ADP [cytosol] + H+ [cytosol] + 1,2-dioctadecanoyl-sn-glycerol 3-phosphate [periplasm] + Phosphate [cytosol]
   Genes: k141_48_94

86. Phosphatidate transport via ABC system (n-C18:1, periplasm)
   ATP [cytosol] + H2O [cytosol] + 1,2-dioctadec-11-enoyl-sn-glycerol 3-phosphate [cytosol] → ADP [cytosol] + H+ [cytosol] + 1,2-dioctadec-11-enoyl-sn-glycerol 3-phosphate [periplasm] + Phosphate [cytosol]
   Genes: k141_48_94

87. Phosphatidylethanolamine transport via ABC system (n-C12:0, periplasm)
   ATP [cytosol] + H2O [cytosol] + Phosphatidylethanolamine (didodecanoyl, n-C12:0) [cytosol] → ADP [cytosol] + H+ [cytosol] + Phosphatidylethanolamine (didodecanoyl, n-C12:0) [periplasm] + Phosphate [cytosol]
   Genes: k141_48_94

88. Phosphatidylethanolamine transport via ABC system (n-C14:0, periplasm)
   ATP [cytosol] + H2O [cytosol] + Phosphatidylethanolamine (ditetradecanoyl, n-C14:0) [cytosol] → ADP [cytosol] + H+ [cytosol] + Phosphatidylethanolamine (ditetradecanoyl, n-C14:0) [periplasm] + Phosphate [cytosol]
   Genes: k141_48_94

89. Phosphatidylethanolamine transport via ABC system (n-C14:1, periplasm)
   ATP [cytosol] + H2O [cytosol] + Phosphatidylethanolamine (ditetradec-7-enoyl, n-C14:1) [cytosol] → ADP [cytosol] + H+ [cytosol] + Phosphatidylethanolamine (ditetradec-7-enoyl, n-C14:1) [periplasm] + Phosphate [cytosol]
   Genes: k141_48_94

90. Phosphatidylethanolamine transport via ABC system (n-C16:0, periplasm)
   ATP [cytosol] + H2O [cytosol] + Phosphatidylethanolamine (dihexadecanoyl, n-C16:0) [cytosol] → ADP [cytosol] + H+ [cytosol] + Phosphatidylethanolamine (dihexadecanoyl, n-C16:0) [periplasm] + Phosphate [cytosol]
   Genes: k141_48_94

91. Phosphatidylethanolamine transport via ABC system (n-C16:1, periplasm)
   ATP [cytosol] + H2O [cytosol] + Phosphatidylethanolamine (dihexadec-9enoyl, n-C16:1) [cytosol] → ADP [cytosol] + H+ [cytosol] + Phosphatidylethanolamine (dihexadec-9enoyl, n-C16:1) [periplasm] + Phosphate [cytosol]
   Genes: k141_48_94

92. Phosphatidylethanolamine transport via ABC system (n-C18:0, periplasm)
   ATP [cytosol] + H2O [cytosol] + Phosphatidylethanolamine (dioctadecanoyl, n-C18:0) [cytosol] → ADP [cytosol] + H+ [cytosol] + Phosphatidylethanolamine (dioctadecanoyl, n-C18:0) [periplasm] + Phosphate [cytosol]
   Genes: k141_48_94

93. Phosphatidylethanolamine transport via ABC system (n-C18:1, periplasm)
   ATP [cytosol] + H2O [cytosol] + Phosphatidylethanolamine (dioctadec-11-enoyl, n-C18:1) [cytosol] → ADP [cytosol] + H+ [cytosol] + Phosphatidylethanolamine (dioctadec-11-enoyl, n-C18:1) [periplasm] + Phosphate [cytosol]
   Genes: k141_48_94

94. Phosphoenolpyruvate phosphate antiporter periplasm
   Phosphoenolpyruvate [periplasm] + Phosphate [cytosol] → Phosphoenolpyruvate [cytosol] + Phosphate [periplasm]
   Genes: k141_48_11

95. N-Acetyl-D-glucosamine transport via PEP:Pyr PTS  (periplasm)
   N-Acetyl-D-glucosamine [periplasm] + Phosphoenolpyruvate [cytosol] → N-Acetyl-D-glucosamine 6-phosphate [cytosol] + Pyruvate [cytosol]
   Genes: k141_36_49 or (k141_36_49 and k141_36_50)

96. N-acetylmuramate transport via PEP:Pyr PTS (periplasm)
   N-Acetylmuramate [periplasm] + Phosphoenolpyruvate [cytosol] → N-acetylmuramate 6-phosphate [cytosol] + Pyruvate [cytosol]
   Genes: k141_36_49 and k141_36_50

97. Cellobiose transport via PEPPyr PTS
   Cellobiose [extracellular space] + Phosphoenolpyruvate [cytosol] → 6-Phospho-beta-D-glucosyl-(1,4)-D-glucose [cytosol] + Pyruvate [cytosol]
   Genes: k141_36_50 or (k141_36_49 and k141_36_50)

98. Fructose transport via PEP:Pyr PTS (f6p generating) (periplasm)
   D-Fructose [periplasm] + Phosphoenolpyruvate [cytosol] → D-Fructose 6-phosphate [cytosol] + Pyruvate [cytosol]
   Genes: k141_36_49 or (k141_36_49 and k141_36_50)

99. D-fructose transport via PEP:Pyr PTS (periplasm)
   D-Fructose [periplasm] + Phosphoenolpyruvate [cytosol] → D-Fructose 1-phosphate [cytosol] + Pyruvate [cytosol]
   Genes: k141_36_50 or (k141_36_48 and k141_36_49) or (k141_36_48 and k141_36_49 and k141_36_50)

100. D-glucose transport via PEP:Pyr PTS (periplasm)
   D-Glucose [periplasm] + Phosphoenolpyruvate [cytosol] → D-Glucose 6-phosphate [cytosol] + Pyruvate [cytosol]
   Genes: k141_36_49 or (k141_36_49 and k141_36_50)

101. Mannitol transport via PEP:Pyr PTS (periplasm)
   D-Mannitol [periplasm] + Phosphoenolpyruvate [cytosol] → D-Mannitol 1-phosphate [cytosol] + Pyruvate [cytosol]
   Genes: (k141_36_48 and k141_36_49) or (k141_36_49 and k141_36_50) or (k141_36_48 and k141_36_49 and k141_36_50)

102. Phosphatidylglycerol transport via ABC system (n-C12:0, periplasm)
   ATP [cytosol] + H2O [cytosol] + Phosphatidylglycerol (didodecanoyl, n-C12:0) [cytosol] → ADP [cytosol] + H+ [cytosol] + Phosphatidylglycerol (didodecanoyl, n-C12:0) [periplasm] + Phosphate [cytosol]
   Genes: k141_48_94

103. Phosphatidylglycerol transport via ABC system (n-C14:0, periplasm)
   ATP [cytosol] + H2O [cytosol] + Phosphatidylglycerol (ditetradecanoyl, n-C14:0) [cytosol] → ADP [cytosol] + H+ [cytosol] + Phosphatidylglycerol (ditetradecanoyl, n-C14:0) [periplasm] + Phosphate [cytosol]
   Genes: k141_48_94

104. Phosphatidylglycerol transport via ABC system (n-C14:1, periplasm)
   ATP [cytosol] + H2O [cytosol] + Phosphatidylglycerol (ditetradec-7-enoyl, n-C14:1) [cytosol] → ADP [cytosol] + H+ [cytosol] + Phosphatidylglycerol (ditetradec-7-enoyl, n-C14:1) [periplasm] + Phosphate [cytosol]
   Genes: k141_48_94

105. Phosphatidylglycerol transport via ABC system (n-C16:0, periplasm)
   ATP [cytosol] + H2O [cytosol] + Phosphatidylglycerol (dihexadecanoyl, n-C16:0) [cytosol] → ADP [cytosol] + H+ [cytosol] + Phosphatidylglycerol (dihexadecanoyl, n-C16:0) [periplasm] + Phosphate [cytosol]
   Genes: k141_48_94

106. Phosphatidylglycerol transport via ABC system (n-C16:1, periplasm)
   ATP [cytosol] + H2O [cytosol] + Phosphatidylglycerol (dihexadec-9-enoyl, n-C16:1) [cytosol] → ADP [cytosol] + H+ [cytosol] + Phosphatidylglycerol (dihexadec-9-enoyl, n-C16:1) [periplasm] + Phosphate [cytosol]
   Genes: k141_48_94

107. Phosphatidylglycerol transport via ABC system (n-C18:0, periplasm)
   ATP [cytosol] + H2O [cytosol] + Phosphatidylglycerol (dioctadecanoyl, n-C18:0) [cytosol] → ADP [cytosol] + H+ [cytosol] + Phosphatidylglycerol (dioctadecanoyl, n-C18:0) [periplasm] + Phosphate [cytosol]
   Genes: k141_48_94

108. Phosphatidylglycerol transport via ABC system (n-C18:1, periplasm)
   ATP [cytosol] + H2O [cytosol] + Phosphatidylglycerol (dioctadec-11-enoyl, n-C18:1) [cytosol] → ADP [cytosol] + H+ [cytosol] + Phosphatidylglycerol (dioctadec-11-enoyl, n-C18:1) [periplasm] + Phosphate [cytosol]
   Genes: k141_48_94

109. Phosphatidylglycerophosphate transport via ABC system (n-C12:0, periplasm)
   ATP [cytosol] + H2O [cytosol] + Phosphatidylglycerophosphate (didodecanoyl, n-C12:0) [cytosol] → ADP [cytosol] + H+ [cytosol] + Phosphatidylglycerophosphate (didodecanoyl, n-C12:0) [periplasm] + Phosphate [cytosol]
   Genes: k141_48_94

110. Phosphatidylglycerophosphate transport via ABC system (n-C14:0, periplasm)
   ATP [cytosol] + H2O [cytosol] + Phosphatidylglycerophosphate (ditetradecanoyl, n-C14:0) [cytosol] → ADP [cytosol] + H+ [cytosol] + Phosphatidylglycerophosphate (ditetradecanoyl, n-C14:0) [periplasm] + Phosphate [cytosol]
   Genes: k141_48_94

111. Phosphatidylglycerophosphate transport via ABC system (n-C14:1, periplasm)
   ATP [cytosol] + H2O [cytosol] + Phosphatidylglycerophosphate (ditetradec-7-enoyl, n-C14:1) [cytosol] → ADP [cytosol] + H+ [cytosol] + Phosphatidylglycerophosphate (ditetradec-7-enoyl, n-C14:1) [periplasm] + Phosphate [cytosol]
   Genes: k141_48_94

112. Phosphatidylglycerophosphate transport via ABC system (n-C16:0, periplasm)
   ATP [cytosol] + H2O [cytosol] + Phosphatidylglycerophosphate (dihexadecanoyl, n-C16:0) [cytosol] → ADP [cytosol] + H+ [cytosol] + Phosphatidylglycerophosphate (dihexadecanoyl, n-C16:0) [periplasm] + Phosphate [cytosol]
   Genes: k141_48_94

113. Phosphatidylglycerophosphate transport via ABC system (n-C16:1, periplasm)
   ATP [cytosol] + H2O [cytosol] + Phosphatidylglycerophosphate (dihexadec-9-enoyl, n-C16:1) [cytosol] → ADP [cytosol] + H+ [cytosol] + Phosphatidylglycerophosphate (dihexadec-9-enoyl, n-C16:1) [periplasm] + Phosphate [cytosol]
   Genes: k141_48_94

114. Phosphatidylglycerophosphate transport via ABC system (n-C18:0, periplasm)
   ATP [cytosol] + H2O [cytosol] + Phosphatidylglycerophosphate (dioctadecanoyl, n-C18:0) [cytosol] → ADP [cytosol] + H+ [cytosol] + Phosphatidylglycerophosphate (dioctadecanoyl, n-C18:0) [periplasm] + Phosphate [cytosol]
   Genes: k141_48_94

115. Phosphatidylglycerophosphate transport via ABC system (n-C18:1, periplasm)
   ATP [cytosol] + H2O [cytosol] + Phosphatidylglycerophosphate (dioctadec-11-enoyl, n-C18:1) [cytosol] → ADP [cytosol] + H+ [cytosol] + Phosphatidylglycerophosphate (dioctadec-11-enoyl, n-C18:1) [periplasm] + Phosphate [cytosol]
   Genes: k141_48_94

116. Protoheme transport via ABC system  periplasm to cytosol
   ATP [cytosol] + H2O [cytosol] + Protoheme [periplasm] → ADP [cytosol] + H+ [cytosol] + Protoheme [cytosol] + Phosphate [cytosol]
   Genes: k141_64_355

117. Phosphate transport in via three Na+ symporter (periplasm)
   3 Sodium [periplasm] + Phosphate [periplasm] → 3 Sodium [cytosol] + Phosphate [cytosol]

118. Inorganic diphosphatase (one proton translocation) (periplasm), EC 3.6.1.1
   H2O [cytosol] + Diphosphate [cytosol] → H+ [periplasm] + 2 Phosphate [cytosol]
   Genes: k141_51_46

119. L-Prolinylglycine (Pro-Gly) transport via ABC system (periplasm)
   ATP [cytosol] + H2O [cytosol] + L-Prolinylglycine [periplasm] → ADP [cytosol] + H+ [cytosol] + Phosphate [cytosol] + L-Prolinylglycine [cytosol]
   Genes: k141_13_28

120. Putrescine transport via ABC system (periplasm), EC 3.6.3.31
   ATP [cytosol] + H2O [cytosol] + Putrescine [periplasm] → ADP [cytosol] + H+ [cytosol] + Phosphate [cytosol] + Putrescine [cytosol]
   Genes: k141_36_22 or k141_48_15

121. P methyltoluene passive diffusion
   P-methyltoluene [periplasm] → P-methyltoluene [cytosol]

122. R 3 Hydroxy acid transport diffusion C50   periplasm
   3 Hydroxypentanoic acid [periplasm] ⇌ 3 Hydroxypentanoic acid [cytosol]

123. L-rhamnose transport via proton symport (periplasm)
   H+ [periplasm] + L-Rhamnose [periplasm] → H+ [cytosol] + L-Rhamnose [cytosol]
   Genes: k141_19_26

124. Salmochelin S4 transport via ABC system periplasm
   ATP [cytosol] + H2O [cytosol] + Salmochelin-S4 [cytosol] → ADP [cytosol] + H+ [cytosol] + Phosphate [cytosol] + Salmochelin-S4 [periplasm]
   Genes: k141_48_94

125. Sulfite transport via ABC system (periplasm)
   ATP [cytosol] + H2O [cytosol] + Sulfite [periplasm] → ADP [cytosol] + H+ [cytosol] + Phosphate [cytosol] + Sulfite [cytosol]
   Genes: k141_13_28 or k141_54_97

126. Spermidine transport via ABC system (periplasm), EC 3.6.3.31
   ATP [cytosol] + H2O [cytosol] + Spermidine [periplasm] → ADP [cytosol] + H+ [cytosol] + Phosphate [cytosol] + Spermidine [cytosol]
   Genes: k141_36_22

127. Succinate transport via diffusion in (periplasm)
   Succinate [periplasm] ⇌ Succinate [cytosol]
   Genes: k141_50_6

128. Thymidine transport in via proton symport (periplasm)
   H+ [periplasm] + Thymidine [periplasm] → H+ [cytosol] + Thymidine [cytosol]
   Genes: k141_61_31

129. L-threonine transport via ABC system (periplasm)
   ATP [cytosol] + H2O [cytosol] + L-Threonine [periplasm] → ADP [cytosol] + H+ [cytosol] + Phosphate [cytosol] + L-Threonine [cytosol]
   Genes: k141_29_19 or k141_59_179 or (k141_29_19 and k141_59_179)

130. Trinitrotoluene transport via diffusion  periplasm to cytosol  irreversible
   2 4 6 Trinitrotoluene [periplasm] → 2 4 6 Trinitrotoluene [cytosol]

131. Toluene transport via diffusion
   Toluene [periplasm] → Toluene [cytosol]

132. Tetracycline transport
   H+ [periplasm] + Tetracycline [periplasm] → H+ [cytosol] + Tetracycline [cytosol]

133. Urea transport via facilitate diffusion (periplasm)
   Urea [periplasm] ⇌ Urea [cytosol]

134. Uridine transport in via proton symport (periplasm)
   H+ [periplasm] + Uridine [periplasm] → H+ [cytosol] + Uridine [cytosol]
   Genes: k141_61_31

135. L-valine transport via ABC system (periplasm)
   ATP [cytosol] + H2O [cytosol] + L-Valine [periplasm] → ADP [cytosol] + H+ [cytosol] + Phosphate [cytosol] + L-Valine [cytosol]
   Genes: k141_29_19 or k141_59_179 or k141_74_161 or (k141_29_19 and k141_48_19) or (k141_29_19 and k141_59_179)

136. Xanthosine transport via proton symport (periplasm)
   H+ [periplasm] + Xanthosine [periplasm] → H+ [cytosol] + Xanthosine [cytosol]
   Genes: k141_61_31

137. D-xylose transport in via proton symport (periplasm)
   H+ [periplasm] + D-Xylose [periplasm] → H+ [cytosol] + D-Xylose [cytosol]
   Genes: k141_64_205

138. Zinc transport out via antiport (periplasm)
   H+ [periplasm] + Potassium [periplasm] + Zinc [cytosol] → H+ [cytosol] + Potassium [cytosol] + Zinc [periplasm]
   Genes: k141_64_71 or k141_69_28 or (k141_64_71 and k141_77_142) or (k141_69_28 and k141_77_142)

139. L-arabinose transport via ABC system (periplasm), EC 3.6.3.17
   L-Arabinose [periplasm] + ATP [cytosol] + H2O [cytosol] → ADP [cytosol] + L-Arabinose [cytosol] + H+ [cytosol] + Phosphate [cytosol]
   Genes: k141_48_19

140. L-arabinose transport via proton antiport (periplasm)
   L-Arabinose [cytosol] + H+ [periplasm] → L-Arabinose [periplasm] + H+ [cytosol]
   Genes: k141_74_169

141. L-arabinose transport via proton symport (periplasm)
   L-Arabinose [periplasm] + H+ [periplasm] → L-Arabinose [cytosol] + H+ [cytosol]
   Genes: k141_39_19 or k141_64_205

142. Chromate transport via ABC system (periplasm)
   ATP [cytosol] + Chromate [periplasm] + H2O [cytosol] → ADP [cytosol] + Chromate [cytosol] + H+ [cytosol] + Phosphate [cytosol]
   Genes: k141_13_28 or k141_54_97

143. Chromate transport out via proton antiport (cytoplasm to periplasm)
   Chromate [cytosol] + H+ [periplasm] → Chromate [periplasm] + H+ [cytosol]
   Genes: k141_55_12 and k141_55_13

144. L-cysteine export via ABC system (cytoplasm to periplasm), EC 3.6.3.21
   ATP [cytosol] + L-Cysteine [cytosol] + H2O [cytosol] → ADP [cytosol] + L-Cysteine [periplasm] + H+ [cytosol] + Phosphate [cytosol]
   Genes: k141_48_94

145. L-cysteine uptake via ABC system (periplasm), EC 3.6.3.21
   ATP [cytosol] + L-Cysteine [periplasm] + H2O [cytosol] → ADP [cytosol] + L-Cysteine [cytosol] + H+ [cytosol] + Phosphate [cytosol]
   Genes: k141_40_183

146. L-cysteine export via facilitated transport
   L-Cysteine [cytosol] → L-Cysteine [periplasm]
   Genes: k141_54_103

147. D-arabinose transport via ABC system (periplasm)
   D Arabinose [periplasm] + ATP [cytosol] + H2O [cytosol] → ADP [cytosol] + D Arabinose [cytosol] + H+ [cytosol] + Phosphate [cytosol]
   Genes: k141_48_19

148. D-arabinose transport via proton antiport (periplasm)
   D Arabinose [cytosol] + H+ [periplasm] → D Arabinose [periplasm] + H+ [cytosol]
   Genes: k141_74_169

149. D-arabinose transport via proton symport (periplasm)
   D Arabinose [periplasm] + H+ [periplasm] → D Arabinose [cytosol] + H+ [cytosol]
   Genes: k141_39_19 or k141_64_205

150. Iron (II) transport via ABC system (GTP) (periplasm)
   Fe2+ [periplasm] + GTP [cytosol] + H2O [cytosol] → Fe2+ [cytosol] + GDP [cytosol] + H+ [cytosol] + Phosphate [cytosol]
   Genes: k141_36_32

151. Iron(II) transport out via antiport (periplasm)
   Fe2+ [cytosol] + H+ [periplasm] + Potassium [periplasm] → Fe2+ [periplasm] + H+ [cytosol] + Potassium [cytosol]
   Genes: k141_64_71 or k141_69_28 or (k141_64_71 and k141_77_142) or (k141_69_28 and k141_77_142)

152. Formate transport via proton symport (uptake only, periplasm)
   Formate [periplasm] + H+ [periplasm] → Formate [cytosol] + H+ [cytosol]
   Genes: k141_54_64

153. Formate transport via diffusion (cytoplasm to periplasm)
   Formate [cytosol] → Formate [periplasm]
   Genes: k141_54_64

154. Glycine betaine transport via ABC system (periplasm)
   ATP [cytosol] + Glycine betaine [periplasm] + H2O [cytosol] → ADP [cytosol] + Glycine betaine [cytosol] + H+ [cytosol] + Phosphate [cytosol]
   Genes: k141_29_19 or k141_36_22 or k141_40_114

155. Glycine betaine transport via proton antiport (periplasm)
   Glycine betaine [cytosol] + H+ [periplasm] → Glycine betaine [periplasm] + H+ [cytosol]

156. Glycine transport in via sodium symport (periplasm)
   Glycine [periplasm] + Sodium [periplasm] → Glycine [cytosol] + Sodium [cytosol]
   Genes: k141_64_233

157. Glycine transport via facillitated diffusion
   Glycine [cytosol] ⇌ Glycine [periplasm]

158. Melibiose transport in via symport (periplasm)
   H+ [periplasm] + Melibiose [periplasm] → H+ [cytosol] + Melibiose [cytosol]

159. Melibiose transport in via antiport (periplasm)
   H+ [periplasm] + Melibiose [cytosol] → H+ [cytosol] + Melibiose [periplasm]
   Genes: k141_74_169

Genes: k141_40_33, k141_48_11, k141_36_49, k141_36_50, k141_61_31, k141_13_28, k141_29_19, k141_59_179, k141_64_233, k141_48_19, k141_39_19, k141_64_205, k141_74_169, k141_36_22, k141_74_161, k141_50_6, k141_0_181, k141_64_71, k141_69_28, k141_77_142, k141_40_114, k141_54_97, k141_55_12, k141_55_13, k141_64_93, k141_59_142, k141_59_202, k141_48_94, k141_40_183, k141_54_103, k141_0_140, k141_59_73, k141_36_32, k141_54_64, k141_36_48, k141_40_15, k141_64_197, k141_64_198, k141_64_199, k141_36_35, k141_59_119, k141_19_26, k141_40_157, k141_27_31, k141_39_14, k141_64_355, k141_51_46, k141_48_15